One subsystem of ModelinRefCondition_aicar_c (bgoli/cbmpy-dev), a genome-scale metabolic model of an organism or community that the file does not name: 13 reactions.
The model file names no subsystems; reactions are grouped by the subsystem or pathway that their identifiers have in BiGG, VMH, KEGG or MetaCyc, so a group may be only a fragment of its pathway.

- 2 Geranylgeranyl diphosphate → Diphosphate + Prephytoene diphosphate in the cytosol. Geranylgeranyl-diphosphate_geranylgeranyl-diphosphate geranylgeranyltransferase (EC 2.5.1.32, 2.5.1.99), no gene assigned.
- Prephytoene diphosphate → Diphosphate + Phytoene in the cytosol. prephytoene diphosphate_geranylgeranyl-diphosphategeranylgeranyltransferase, no gene assigned.
- NAD+ + Phytoene → H+ + NADH + Phytofluene in the cytosol. Phytoene dehydrogenase, no gene assigned.
- NADP+ + Phytofluene → H+ + NADPH + zeta-Carotene in the cytosol. Phytofluene dehydrogenase(2), no gene assigned.
- H+ + O2 + NADPH + zeta-Carotene → 2 H2O + NADP+ + Neurosporene in the cytosol. zeta-carotene desaturase, no gene assigned.
- H+ + O2 + NADPH + Neurosporene → 2 H2O + NADP+ + Lycopene in the cytosol. zeta-carotene desaturase(2), no gene assigned.
- Lycopene → gamma-Carotene in the cytosol. Lycopene cyclase (EC 5.5.1.19), no gene assigned.
- gamma-Carotene → beta-Carotene in the cytosol. gamma carotene bcyclase (EC 5.5.1.19), no gene assigned.
- O2 + beta-Carotene → H2O + Echinenone in the cytosol. beta-carotene ketolase (EC 1.13.99, 1.14.99), no gene assigned.
- H+ + O2 + NADPH + beta-Carotene → H2O + NADP+ + beta-Cryptoxanthin in the cytosol. beta-carotene hydroxylase, no gene assigned.
- H+ + O2 + NADPH + beta-Cryptoxanthin → H2O + NADP+ + Zeaxanthin in the cytosol. beta-carotene hydroxylase, no gene assigned.
- NAD+ + Phytofluene → H+ + NADH + zeta-Carotene in the cytosol. Phytofluene dehydrogenase, no gene assigned.
- NADP+ + Phytoene → H+ + NADPH + Phytofluene in the cytosol. Phytoene dehydrogenase(2), no gene assigned.

Subsystem: Carotenoid biosynthesis